Phospholipid Biosynthesis CL(10:0/19:1(9Z)/10:0/19:1(9Z)) (SMP0559071)

Organism: Bacteroides fluxus YIT 12057
Category: Metabolite Pathway / Metabolic
Propagated by homology from SMP0001778

Summary:
Phospholipids are membrane components in E. coli. The major phospholipids of E. coli are phosphatidylethanolamine, phosphatidylglycerol, and cardiolipin. All phospholipids contain sn-glycerol-3-phosphate esterified with fatty acids at the sn-1 and sn-2 positions. The reaction starts from a glycerone phosphate (dihydroxyacetone phosphate) produced in glycolysis. The glycerone phosphate is transformed into an sn-glycerol 3-phosphate (glycerol 3 phosphate) by NADPH-driven glycerol-3-phosphate dehydrogenase. sn-Glycerol 3-phosphate is transformed to a 1-acyl-sn-glycerol 3-phosphate (lysophosphatidic acid). This can be achieved by an sn-glycerol-3-phosphate acyltransferase that interacts either with a long-chain acyl-CoA or with an acyl-[acp]. The 1-acyl-sn-glycerol 3-phosphate is transformed into a 1,2-diacyl-sn-glycerol 3-phosphate (phosphatidic acid) through a 1-acylglycerol-3-phosphate O-acyltransferase. This compound is then converted into a CPD-diacylglycerol through a CTP phosphatidate cytididyltransferase. CPD-diacylglycerol can be transformed either into an L-1-phosphatidylserine or an L-1-phosphatidylglycerol-phosphate through a phosphatidylserine synthase or a phosphatidylglycerophosphate synthase, respectively. The L-1-phosphatidylserine transforms into L-1-phosphatidylethanolamine through a phosphatidylserine decarboxylase. On the other hand, L-1-phosphatidylglycerol-phosphate gets transformed into an L-1-phosphatidyl-glycerol through a phosphatidylglycerophosphatase. These 2 products combine to produce a cardiolipin and an ethanolamine. The L-1 phosphatidyl-glycerol can also interact with cardiolipin synthase resulting in a glycerol and a cardiolipin.